# Biosynthesis of various antibiotics - Gemella sp. ND 6198
KEGG pathway geq00998
Organism: Gemella sp. ND 6198 (Prokaryotes > Bacteria > Bacilli > Gemella)
Derived from the reference map by orthology, which does not show that the pathway is active here.
Only part of this genome's gene assignments is listed here.
Class: Metabolism > Biosynthesis of other secondary metabolites

## Reactions
- Anthraniloyl-CoA => 2-Methylquinolin-4-ol. Anthraniloyl-CoA + 2 Malonyl-CoA <=> 2-Methylquinolin-4-ol + 3 CO2 + 3 CoA (R12049, EC 2.3.1.-). Catalysed by acyl carrier protein: CG018_08110.
